Lactobacillus pantheris DSM 15945 = JCM 12539 = NBRC 106106 (Tjmoutinho/Lactobacillus): Histidine metabolism
Organism: Lacticaseibacillus pantheris DSM 15945 = JCM 12539 = NBRC 106106
8 reactions and 8 genes.
The model file names no subsystems; reactions are grouped by the subsystem or pathway that their identifiers have in BiGG, VMH, KEGG or MetaCyc, so a group may be only a fragment of its pathway.

1. L-Histidinol-phosphate phosphohydrolase (rxn02160_c), EC 3.1.3.15
   H2O + L-histidinol-phosphate → Phosphate + L-Histidinol  (cytosol)
   Genes: 1423783_._4_._peg_._1479 or 1423783_._4_._peg_._752

2. L-Histidinol:NAD+ oxidoreductase (rxn02159_c), EC 1.1.1.23
   NAD + L-Histidinol ⇌ NADH + H+ + L-Histidinal  (cytosol)
   Genes: 1423783_._4_._peg_._126 or 1423783_._4_._peg_._126

3. L-Histidinal:NAD+ oxidoreductase (rxn00863_c), EC 1.1.1.23
   H2O + NAD + L-Histidinal → NADH + 2 H+ + L-Histidine  (cytosol)
   Genes: 1423783_._4_._peg_._126 or 1423783_._4_._peg_._126

4. beta-Alanyl-N(pai)-methyl-L-histidine hydrolase (rxn02353_c), EC 3.4.13.20, 3.4.13.5
   H2O + Anserine ⇌ beta-Alanine + 1-Methylhistidine  (cytosol)
   Genes: 1423783_._4_._peg_._1942

5. N-Formyl-L-aspartate amidohydrolase (rxn00376_c), EC 3.5.1.15, 3.5.1.8
   H2O + N-Formyl-L-aspartate ⇌ L-Aspartate + Formate  (cytosol)
   Genes: 1423783_._4_._peg_._1086

6. N-Formimino-L-glutamate formiminohydrolase (rxn01639_c), EC 3.5.3.8
   L-Glutamate + Formamide → H2O + N-Formimino-L-glutamate  (cytosol)
   Genes: 1423783_._4_._peg_._915

7. 5-Formiminotetrahydrofolate:L-glutamate N-formiminotransferase (rxn01641_c), EC 2.1.2.5
   L-Glutamate + 5-Formiminotetrahydrofolate ⇌ Tetrahydrofolate + N-Formimino-L-glutamate  (cytosol)
   Genes: 1423783_._4_._peg_._486

8. D-erythro-1-(Imidazol-4-yl)glycerol 3-phosphate hydro-lyase (rxn02473_c), EC 4.2.1.19
   D-erythro-imidazol-glycerol-phosphate → H2O + imidazole acetol-phosphate  (cytosol)
   Genes: 1423783_._4_._peg_._249

Genes: 1423783_._4_._peg_._1479, 1423783_._4_._peg_._752, 1423783_._4_._peg_._126, 1423783_._4_._peg_._1942, 1423783_._4_._peg_._1086, 1423783_._4_._peg_._915, 1423783_._4_._peg_._249, 1423783_._4_._peg_._486